One subsystem of MYb416 (Mvgnu/glyclact), a genome-scale metabolic model of an organism or community that the file does not name: 14 reactions and 12 genes.
The model file names no subsystems; reactions are grouped by the subsystem or pathway that their identifiers have in BiGG, VMH, KEGG or MetaCyc, so a group may be only a fragment of its pathway.

reaction | equation | compartment | EC | gene rule | PMID
Alcohol dehydrogenase (butanol) NADP depnedent | Butanol + Nicotinamide adenine dinucleotide phosphate → Butanal + H+ + Nicotinamide adenine dinucleotide phosphate - reduced | cytosol | 1.1.1.-, 1.1.1.1, 1.1.1.188, 1.1.1.2, 1.1.1.21 | - | -
Butanol synthase | Butanal + H+ + Nicotinamide adenine dinucleotide - reduced ⇌ 1-Butanol + Nicotinamide adenine dinucleotide | cytosol | 1.1.1.- | DNICLGPH_00996 | -
Butanol synthase (NADPH) | Butanal + H+ + Nicotinamide adenine dinucleotide phosphate - reduced → 1-Butanol + Nicotinamide adenine dinucleotide phosphate | cytosol | 1.1.1.-, 1.1.1.1, 1.1.1.188, 1.1.1.2, 1.1.1.21 | - | -
3-HYDROXYBUTYRATE-DEHYDROGENASE-RXN | (R)-3-Hydroxybutanoate + Nicotinamide adenine dinucleotide ⇌ Acetoacetate + H+ + Nicotinamide adenine dinucleotide - reduced | cytosol | 1.1.1.30 | DNICLGPH_02712 | -
R R  butanediol dehydrogenase | R R 2 3 Butanediol + Nicotinamide adenine dinucleotide ⇌ R Acetoin + H+ + Nicotinamide adenine dinucleotide - reduced | cytosol | 1.1.1.4 | DNICLGPH_02772 | -
Acetoin dehydrogenase | R Acetoin + Nicotinamide adenine dinucleotide → Diacetyl + H+ + Nicotinamide adenine dinucleotide - reduced | cytosol | 1.1.1.303 | DNICLGPH_01740 or DNICLGPH_03014 | -
ACTD_1 | Diacetyl + Nicotinamide adenine dinucleotide - reduced + H+ → R Acetoin + Nicotinamide adenine dinucleotide | cytosol | - | DNICLGPH_02549 | -
Acetoin dehydrogenase | R Acetoin + Nicotinamide adenine dinucleotide phosphate → Diacetyl + H+ + Nicotinamide adenine dinucleotide phosphate - reduced | cytosol | - | DNICLGPH_01740 or DNICLGPH_03014 | -
SAOR | Diacetyl + Nicotinamide adenine dinucleotide - reduced + H+ → S-acetoin + Nicotinamide adenine dinucleotide | cytosol | - | DNICLGPH_02549 | -
ARSR | R Acetoin ⇌ S-acetoin | cytosol | - | - | -
HCO3 equilibration reaction | CO2 + H2O ⇌ H+ + Bicarbonate | cytosol | 4.2.1.1 | DNICLGPH_03120 or DNICLGPH_04736 or DNICLGPH_04737 or DNICLGPH_05015 (can also be spontaneous) | -
HMGL_2 | Hydroxymethylglutaryl CoA → Acetoacetate + Acetyl-CoA | cytosol | - | DNICLGPH_04987 | -
T2ECR | Crotonoyl-CoA + H+ + Nicotinamide adenine dinucleotide phosphate - reduced → Butanoyl-CoA + Nicotinamide adenine dinucleotide phosphate | cytosol | - | DNICLGPH_03442 | -
VACOAI_2 | 4 H+ + Vinylacetyl-CoA ⇌ Crotonyl-CoA | cytosol | - | - | -

Genes: DNICLGPH_01740, DNICLGPH_03014, DNICLGPH_02549, DNICLGPH_02712, DNICLGPH_02772, DNICLGPH_00996, DNICLGPH_03120, DNICLGPH_04736, DNICLGPH_04737, DNICLGPH_05015, DNICLGPH_04987, DNICLGPH_03442

Subsystem: Butanoate metabolism